photosynthetic 3-hydroxybutanoate biosynthesis (engineered) in Klebsiella oxytoca
Subsystem of Klebsiella_oxytoca_Metacyc (JunGeng/Microbiota-D3), a genome-scale metabolic model of Klebsiella oxytoca. It holds 4 reactions and 8 genes.

- 2-phospho-D-glycerate <=> 3-phospho-D-glycerate in the system. 2,3-bisphosphoglycerate-independent phosphoglycerate mutase;2,3-bisphosphoglycerate-dependent phosphoglycerate mutase;cofactor-independent phosphoglycerate mutase (EC 5.4.2.12), encoded by WP_014227235.1.
- 2-phospho-D-glycerate <=> phosphoenolpyruvate + H2O in the system. enolase;phosphoglycerate enolase;phosphopyruvate hydratase (EC 4.2.1.11), encoded by WP_004124327.1 or WP_047722638.1.
- ADP + phosphoenolpyruvate + H+ => ATP + pyruvate in the system. pyruvate kinase (EC 2.7.1.40), encoded by WP_004119183.1 or WP_047723544.1.
- CoA + NAD+ + pyruvate => acetyl-CoA + CO2 + NADH in the system. pyruvate dehydrogenase, encoded by lpdA [WP_004098637.1] or WP_047723901.1 or WP_047724460.1.

Genes: WP_014227235.1, WP_004124327.1, WP_047722638.1, lpdA, WP_047723901.1, WP_047724460.1, WP_004119183.1, WP_047723544.1